Pathway: Nitrotoluene degradation - Ralstonia pickettii 12J
KEGG pathway rpi00633
Organism: Ralstonia pickettii 12J (Prokaryotes > Bacteria > Betaproteobacteria > Ralstonia)
Genes are placed on KEGG's reference pathway by orthology. The organism may not use every step.
Class: Metabolism > Xenobiotics biodegradation and metabolism

[Reactions]
  Trinitrotoluene => 4-Hydroxylamino-2,6-dinitrotoluene. Trinitrotoluene + 2 NADPH + 2 H+ <=> 4-Hydroxylamino-2,6-dinitrotoluene + 2 NADP+ + H2O (R08014, EC 1.-.-.-). Catalysed by N-ethylmaleimide reductase: Rpic_1046.
  Trinitrotoluene => 4-Hydroxylamino-2,6-dinitrotoluene. Trinitrotoluene + 2 NADH + 2 H+ <=> 4-Hydroxylamino-2,6-dinitrotoluene + 2 NAD+ + H2O (R08017, EC 1.-.-.-). Catalysed by N-ethylmaleimide reductase: Rpic_1046.
  Trinitrotoluene => 2-Hydroxylamino-4,6-dinitrotoluene. Trinitrotoluene + 2 NADH + 2 H+ <=> 2-Hydroxylamino-4,6-dinitrotoluene + 2 NAD+ + H2O (R08042, EC 1.-.-.-). Catalysed by N-ethylmaleimide reductase: Rpic_1046.
